One subsystem of AGORA2 Escherichia coli 99 0816, a genome-scale metabolic model of Escherichia coli 99 0816, version 2.01: 3 reactions and 12 genes.

1. Superoxide Dismutase, EC 1.15.1.1
   2 proton + 2 superoxide => Hydrogen peroxide + O2  (cytosol)
   Genes: BC70_RS02410 or (WP_000007283.1 or BC70_RS14470) or (BC70_RS18855 or BC70_RS14515) or WP_001297064.1 or WP_001296937.1

2. hydrogen peroxide reductase (thioredoxin), EC 1.11.1.7
   Hydrogen peroxide + Reduced thioredoxin => 2 Water + Oxidized thioredoxin  (cytosol)
   Genes: BC70_RS03225

3. Hydrogen-Peroxide:Hydrogen-Peroxide Oxidoreductase Ec:1.11.1.6
   2 Hydrogen peroxide => 2 Water + O2  (cytosol)
   Genes: (WP_000488340.1 or BC70_RS00095 or BC70_RS14100 or BC70_RS05740) or (WP_000488340.1 or BC70_RS00095 or BC70_RS14100 or BC70_RS05740)

Genes: BC70_RS02410, WP_000007283.1, BC70_RS14470, BC70_RS18855, BC70_RS14515, WP_001297064.1, WP_001296937.1, BC70_RS03225, WP_000488340.1, BC70_RS00095, BC70_RS14100, BC70_RS05740

Subsystem: ROS detoxification